AGORA2 Streptococcus mutans TCI 70: Exchange/demand reaction
Organism: Streptococcus mutans TCI 70
164 reactions and 115 genes.

1. Demand for ATP, Cytosolic (DM_atp_c_)
   ATP + Water -> ADP + proton + hydrogenphosphate  (cytosol)

2. DNA replication (dreplication)
   -> DNA replication  (cytosol)
   Genes: K59_RS0107505 and K59_RS0100010 and K59_RS0108315 and K59_RS0106890 and K59_RS0105240 and K59_RS0105160 and K59_RS0105300 and K59_RS0107510 and (K59_RS0108125 or I6L88_RS00115 or I6L88_RS00510) and unknown gene and K59_RS0107275 and K59_RS0102035 and K59_RS0106735 and K59_RS0100005 and K59_RS0102725 and (K59_RS0103570 or WP_029550921.1) and (WP_002263167.1 or K59_RS0105600) and K59_RS0105305 and K59_RS0102550 and (WP_019320014.1 or K59_RS0104370) and unknown gene and K59_RS0106590 and (WP_018110199.1 or K59_RS0104895)

3. Protein biosynthesis (pbiosynthesis)
   -> Protein biosynthesis  (cytosol)
   Genes: K59_RS0101475 and K59_RS0101470 and K59_RS0109160 and unknown gene and K59_RS0108640 and K59_RS0108790 and K59_RS0103555 and K59_RS0109180 and K59_RS0108735 and K59_RS0100715 and (K59_RS0109175 or K59_RS0107945) and K59_RS0108770 and K59_RS0108685 and unknown gene and K59_RS0101880 and K59_RS0102835 and K59_RS0107755 and unknown gene and K59_RS0108760 and K59_RS0102415 and K59_RS0108780 and K59_RS0104960 and K59_RS0104170 and K59_RS0108120 and K59_RS0108765 and K59_RS0108230 and K59_RS0100710 and K59_RS0108725 and K59_RS0107105 and K59_RS0107935 and K59_RS0108695 and unknown gene and K59_RS0108755 and K59_RS0103780 and unknown gene and K59_RS0108740 and K59_RS0108750 and K59_RS0107940 and K59_RS0103705 and K59_RS0108795 and K59_RS0108845 and K59_RS0101385 and K59_RS0109320 and (WP_002266353.1 or K59_RS0102040) and K59_RS0105765 and K59_RS0100525 and K59_RS0108815 and K59_RS0100655 and K59_RS0100635 and K59_RS0108785 and K59_RS0107160 and unknown gene and K59_RS0101875 and K59_RS0109420 and K59_RS0109190 and K59_RS0106900 and K59_RS0108730 and K59_RS0108810 and K59_RS0108745 and K59_RS0101335 and K59_RS0106585 and K59_RS0108700 and K59_RS0108130 and (K59_RS0107010 or K59_RS0108445 or K59_RS0109195) and K59_RS0108775 and K59_RS0103695 and K59_RS0103355 and K59_RS0104175 and K59_RS0103040 and K59_RS0105700 and K59_RS0108705 and (WP_019322426.1 or K59_RS0100055) and K59_RS0108805 and unknown gene and K59_RS0108420 and K59_RS0105650 and K59_RS0103045

4. RNA transcription (rtranscription)
   -> RNA transcription  (cytosol)
   Genes: K59_RS0101765 and K59_RS0108690 and (K59_RS0101365 or WP_002262511.1) and K59_RS0108625 and K59_RS0108630 and K59_RS0103575 and K59_RS0106605 and (K59_RS0106595 or rnc) and K59_RS0103795 and K59_RS0103925 and K59_RS0106610 and unknown genes

Boundary reactions, cytosol, leaves the system: 2-(Hydroxymethyl)phenol; 4-Hydroxy-benzyl alcohol; 5-deoxyribose; 5-Methylthio-D-ribose; Hydroquinone; teichuronic acid (GlcA + GalNac, 45 repeating unit).

Boundary reactions, cytosol, both ways: 4,5-dihydroxy-2,3-pentanedione; Produced biomass; Peptidoglycan polymer (n-1 subunits).

Boundary reactions, extracellular space, both ways: 4-Aminobenzoate; 7-Aminoclonazepam; chenodeoxycholate; L-cysteate(1-); Acetate; Acetaldehyde; N-acetyl-D-glucosamine; (R)-Acetoin; Adenine; L-alanine; L-alanyl-L-aspartate; L-alanyl-L-glutamine; L-alanyl-L-glutamate; L-alanylglycine; L-alanyl-L-histidine; L-alanyl-L-leucine; L-alanyl-L-threonine; 7-Amino Nitrozepam; L-arabinose; Arbutin; L-arginine; Arsenobetaine; L-aspartate; Biotin; butanesulfonate; benzoate; Benzamide; calcium(2+); Cadmium; cellobiose; L-cysteinylglycine; Chloramphenicol; Choline; Cholate; Choline sulfate; Citrate; Chloride; Carbon dioxide; Co2+; L-Carnitine; crotonobetaine; Cu2+; L-cysteine; Clonazepam; Gemcitabine; 2,2-Difluorodeoxyuridine; glycochenodeoxycholate; Diacetyl; ethanesulfonate; Ethanol; Fe2+; Fe3+; Ferrichrome; Folate; Formate; D-Fructose; D-Galactose; galactitol; D-Glucosamine; gamma-butyrobetaine; glycocholate; D-glucose; L-glutamine; L-glutamate; Glycine; Glycyl-L-asparagine; Glycyl-L-aspartate; glycine betaine; Gly-Cys; Glycyl-L-glutamine; Glycyl-L-glutamate; Glycylleucine; Glycyl-L-methionine; Glycylphenylalanine; Glycylproline; Glycyl-L-tyrosine; Guanine; proton; Water; Hydrogen sulfide; hexanesulfonate; Hg2+; L-histidine; L-isoleucine; Chicory inulin; Isethionic acid; potassium; Kestose (2 fru, 1 glc inulin-type fructo-oligosaccharide); Kestopentaose (4 fru, 1 glc inulin-type fructo-oligosaccharide); Kestotetraose (3 fru, 1 glc inulin-type fructo-oligosaccharide); L-lactate; Lactose; L-leucine; L-lysine; Maltose; Maltohexaose; maltotriose; D-Mannose; mannotriose (beta-1,4); Melibiose; D-Methionine; L-methionine; L-methionyl-L-alanine; L-methionine-R-sulfoxide; L-Methionine Sulfoxide; magnesium; Mn2+; D-Mannitol; 3-(n-Morpholino)Propanesulfonic Acid; Menaquinone 7; methanesulfonate; Nicotinate; Nicotinamide; Nitrosochloramphenicol; Ammonium; NMN; Nitrazepam, Benzalin, Neozepam; O2; Lead; L-phenylalanine; Protoheme; hydrogenphosphate; (R)-Pantothenate; L-proline; Putrescine; Pyridoxamine; Raffinose; Riboflavin; Salicin; D-glucitol; L-serine; sulfate; Spermidine; starch, structure 1 (1,6-{7[1,4-Glc], 4[1,4-Glc]}); starch, structure 2 (1,6-{2[1,4-Glc], [1,4-Glc]}); Stachyose; Succinate; Sucrose; sulfoacetate; Taurine; taurocholate; taurochenodeoxycholate; Thiamin; L-threonine; Trehalose; L-tryptophan; L-tyrosine; uracil; L-valine; xylitol.

Boundary reactions, extracellular space, both ways: Zinc.

Genes: K59_RS0107505, K59_RS0100010, K59_RS0108315, K59_RS0106890, K59_RS0105240, K59_RS0105160, K59_RS0105300, K59_RS0107510, K59_RS0108125, I6L88_RS00115, I6L88_RS00510, K59_RS0107275, K59_RS0102035, K59_RS0106735, K59_RS0100005, K59_RS0102725, K59_RS0103570, WP_029550921.1, WP_002263167.1, K59_RS0105600, K59_RS0105305, K59_RS0102550, WP_019320014.1, K59_RS0104370, K59_RS0106590, WP_018110199.1, K59_RS0104895, K59_RS0101475, K59_RS0101470, K59_RS0109160, K59_RS0108640, K59_RS0108790, K59_RS0103555, K59_RS0109180, K59_RS0108735, K59_RS0100715, K59_RS0109175, K59_RS0107945, K59_RS0108770, K59_RS0108685, K59_RS0101880, K59_RS0102835, K59_RS0107755, K59_RS0108760, K59_RS0102415, K59_RS0108780, K59_RS0104960, K59_RS0104170, K59_RS0108120, K59_RS0108765, K59_RS0108230, K59_RS0100710, K59_RS0108725, K59_RS0107105, K59_RS0107935, K59_RS0108695, K59_RS0108755, K59_RS0103780, K59_RS0108740, K59_RS0108750, K59_RS0107940, K59_RS0103705, K59_RS0108795, K59_RS0108845, K59_RS0101385, K59_RS0109320, WP_002266353.1, K59_RS0102040, K59_RS0105765, K59_RS0100525, K59_RS0108815, K59_RS0100655, K59_RS0100635, K59_RS0108785, K59_RS0107160, K59_RS0101875, K59_RS0109420, K59_RS0109190, K59_RS0106900, K59_RS0108730, K59_RS0108810, K59_RS0108745, K59_RS0101335, K59_RS0106585, K59_RS0108700, K59_RS0108130, K59_RS0107010, K59_RS0108445, K59_RS0109195, K59_RS0108775, K59_RS0103695, K59_RS0103355, K59_RS0104175, K59_RS0103040, K59_RS0105700, K59_RS0108705, WP_019322426.1, K59_RS0100055, K59_RS0108805, K59_RS0108420, K59_RS0105650, K59_RS0103045, K59_RS0101765, K59_RS0108690, K59_RS0101365, WP_002262511.1, K59_RS0108625, K59_RS0108630, K59_RS0103575, K59_RS0106605, K59_RS0106595, rnc, K59_RS0103795, K59_RS0103925, K59_RS0106610